Cardiolipin Biosynthesis CL(15:0/15:0/i-17:0/a-25:0) (SMP0204597)

Organism: Homo sapiens
Category: Metabolite Pathway / Metabolic

Summary:
Cardiolipin (CL) is an important component of the inner mitochondrial membrane where it constitutes about 20% of the total lipid composition. It is essential for the optimal function of numerous enzymes that are involved in mitochondrial energy metabolism (Wikipedia). Cardiolipin biosynthesis occurs mainly in the mitochondria, but there also exists an alternative synthesis route for CDP-diacylglycerol that takes place in the endoplasmic reticulum. This second route may supplement this pathway. All membrane-localized enzymes are coloured dark green in the image. First, dihydroxyacetone phosphate (or glycerone phosphate) from glycolysis is used by the cytosolic enzyme glycerol-3-phosphate dehydrogenase [NAD(+)] to synthesize sn-glycerol 3-phosphate. Second, the mitochondrial outer membrane enzyme glycerol-3-phosphate acyltransferase esterifies an acyl-group to the sn-1 position of sn-glycerol 3-phosphate to form 1-acyl-sn-glycerol 3-phosphate (lysophosphatidic acid or LPA). Third, the enzyme 1-acyl-sn-glycerol-3-phosphate acyltransferase converts LPA into phosphatidic acid (PA or 1,2-diacyl-sn-glycerol 3-phosphate) by esterifying an acyl-group to the sn-2 position of the glycerol backbone. PA is then transferred to the inner mitochondrial membrane to continue cardiolipin synthesis. Fourth, magnesium-dependent phosphatidate cytidylyltransferase catalyzes the conversion of PA into CDP-diacylglycerol. Fifth, CDP-diacylglycerol--glycerol-3-phosphate 3-phosphatidyltransferase synthesizes phosphatidylglycerophosphate (PGP). Sixth, phosphatidylglycerophosphatase and protein-tyrosine phosphatase dephosphorylates PGP to form phosphatidylglycerol (PG). Last, cardiolipin synthase catalyzes the synthesis of cardiolipin by transferring a phosphatidyl group from a second CDP-diacylglycerol to PG. It requires a divalent metal cation cofactor.

Proteins:
Glycerol-3-phosphate dehydrogenase [NAD(+)], cytoplasmic (GPD1, P21695); 1-Acyl-sn-glycerol-3-phosphate acyltransferase epsilon (AGPAT5, Q9NUQ2); Phosphatidate cytidylyltransferase 2 (CDS2, O95674); CDP-diacylglycerol--glycerol-3-phosphate 3-phosphatidyltransferase, mitochondrial (PGS1, Q32NB8); Phosphatidylglycerophosphatase and protein-tyrosine phosphatase 1 (PTPMT1, Q8WUK0); Cardiolipin synthase (CRLS1, Q9UJA2); Glycerol-3-phosphate acyltransferase

Genes in the diagram:
GPAM

Metabolites:
CDP-DG(15:0/15:0); CDP-DG(i-17:0/a-25:0); Coenzyme A; Cytidine monophosphate; Cytidine triphosphate; Dihydroxyacetone phosphate; Glycerol 3-phosphate; Hydrogen Ion; LysoPA(15:0/0:0); NAD; NADH; PA(15:0/15:0); Pentadecanoyl-CoA; PG(16:0/16:0); PGP(15:0/15:0); Phosphate; Pyrophosphate; Water

Reactions among these elements:
1. Dihydroxyacetone phosphate + NADH => Glycerol 3-phosphate + NAD; catalysed by Glycerol-3-phosphate dehydrogenase [NAD(+)], cytoplasmic (GPD1)
2. CDP-DG(15:0/15:0) + Glycerol 3-phosphate => PGP(15:0/15:0) + Cytidine monophosphate; catalysed by CDP-diacylglycerol--glycerol-3-phosphate 3-phosphatidyltransferase, mitochondrial
3. Pentadecanoyl-CoA + Glycerol 3-phosphate => Coenzyme A + LysoPA(15:0/0:0); catalysed by Glycerol-3-phosphate acyltransferase (GPAM), glycerol-3-phosphate acyltransferase
4. LysoPA(15:0/0:0) + Pentadecanoyl-CoA => Coenzyme A + PA(15:0/15:0); catalysed by 1-Acyl-sn-glycerol-3-phosphate acyltransferase epsilon

References:
PMID 16678169, PMID 21173190, PMID 22409430, PMID 18238778, PMID 24549054, PMID 7772607, PMID 14702039, PMID 17974005